Transport in an organism or community that the file does not name
Subsystem of 1391_or_mb1_mdr_rdr_dp_mb2_lib_bz_fix (JorgeAEP/JorgeEspejel_MasterThesis), a genome-scale metabolic model of an organism or community that the file does not name. It holds 125 reactions and 59 genes.
The model file names no subsystems; reactions are grouped by the subsystem or pathway that their identifiers have in BiGG, VMH, KEGG or MetaCyc, so a group may be only a fragment of its pathway.

reaction | equation | compartment | EC | gene rule | PMID
2PGLYCt6: 2 Phosphoglycolate transport inout via proton symport | 2-Phosphoglycolate [extracellular space] + H+ [extracellular space] <=> 2-Phosphoglycolate [cytosol] + H+ [cytosol] | several | - | - | -
4HBAt: MNXR68734 | 4-Hydroxy-benzyl alcohol [extracellular space] <=> 4-Hydroxy-benzyl alcohol [cytosol] | several | - | - | -
4HPRO_LT_Et: Trans-4-Hydroxy-L-proline transport (transport mechanism unknown - evidence from biolog data) | Trans 4 Hydroxy L proline [extracellular space] <=> Trans 4 Hydroxy L proline [cytosol] | several | - | - | -
ALAGLNtr: Dipeptide transport via ABC system ala-gln | Ala-Gln [extracellular space] + ATP [cytosol] + H2O [cytosol] => ADP [cytosol] + Ala-Gln [cytosol] + H+ [cytosol] + Phosphate [cytosol] | several | - | OHNHND_01470 | -
ALAGLYtr: Dipeptide transport via ABC system ala-gly | L-alanylglycine [extracellular space] + ATP [cytosol] + H2O [cytosol] => ADP [cytosol] + L-alanylglycine [cytosol] + H+ [cytosol] + Phosphate [cytosol] | several | - | OHNHND_01470 | -
ALAHIStr: Dipeptide transport via ABC system ala-his | Ala-His [extracellular space] + ATP [cytosol] + H2O [cytosol] => ADP [cytosol] + Ala-His [cytosol] + H+ [cytosol] + Phosphate [cytosol] | several | - | OHNHND_01470 | -
ALALEUt: Dipeptide transport via ABC system ala-leu | Ala-Leu [extracellular space] + ATP [cytosol] + H2O [cytosol] => ADP [cytosol] + Ala-Leu [cytosol] + H+ [cytosol] + Phosphate [cytosol] | several | - | OHNHND_01470 | -
ALATHRtr: Dipeptide transport via ABC system ala-thr | Ala-L-Thr-L [extracellular space] + ATP [cytosol] + H2O [cytosol] => ADP [cytosol] + Ala-L-Thr-L [cytosol] + H+ [cytosol] + Phosphate [cytosol] | several | - | OHNHND_01470 | -
ALAabc: L-alanine transport via ABC system | L-Alanine [extracellular space] + ATP [cytosol] + H2O [cytosol] => ADP [cytosol] + L-Alanine [cytosol] + H+ [cytosol] + Phosphate [cytosol] | several | - | OHNHND_04151 | -
ARBT6Pt | Arbutin 6-phosphate [extracellular space] <=> Arbutin 6-phosphate [cytosol] | several | - | - | -
ARBabc: L-arabinose transport via ABC system | L-Arabinose [extracellular space] + ATP [cytosol] + H2O [cytosol] => ADP [cytosol] + L-Arabinose [cytosol] + H+ [cytosol] + Phosphate [cytosol] | several | 3.6.3.17 | OHNHND_00559 | -
ARBt2r: L-arabinose transport via proton symport | L-Arabinose [extracellular space] + H+ [extracellular space] => L-Arabinose [cytosol] + H+ [cytosol] | several | - | OHNHND_03283 or OHNHND_04765 | -
ARGORNt3: Arginineornithine antiporter | L-Arginine [extracellular space] + Ornithine [cytosol] <=> L-Arginine [cytosol] + Ornithine [extracellular space] | several | - | - | -
ASO3tex_1: Arsenite transport via diffusion (extracellular to cytoplasm) | Arsenite [cytosol] <=> Arsenite [extracellular space] | several | - | - | -
ASPabc: L-aspartate transport via ABC system | L-Aspartate [extracellular space] + ATP [cytosol] + H2O [cytosol] => ADP [cytosol] + L-Aspartate [cytosol] + H+ [cytosol] + Phosphate [cytosol] | several | 3.6.3.21 | OHNHND_04151 | -
ASPt2r: L aspartate reversible transport via proton symport | L-Aspartate [extracellular space] + H+ [extracellular space] => L-Aspartate [cytosol] + H+ [cytosol] | several | - | OHNHND_01557 | -
CCPpp: Cytochrome c peroxidase | 2 Ferrocytochrome c C42H53FeN8O6S2 [cytosol] + Hydrogen peroxide [periplasm] + 2 H+ [periplasm] => 2 Ferricytochrome c C42H52FeN8O6S2 [cytosol] + 2 H2O [periplasm] | several | - | OHNHND_04858 | -
CD2abc1: Cadmium transport out via ABC system | ATP [cytosol] + Cadmium [cytosol] + H2O [cytosol] => ADP [cytosol] + Cadmium [extracellular space] + H+ [cytosol] + Phosphate [cytosol] | several | 3.6.3.3, 3.6.3.46 | OHNHND_03736 | -
CD2t4: Cadminum transport out via antiport | Cadmium [cytosol] + H+ [extracellular space] + Potassium [extracellular space] => Cadmium [extracellular space] + H+ [cytosol] + Potassium [cytosol] | several | - | OHNHND_01046 | -
Kt1: Potassium transport via uniport (facilitated diffusion) | Potassium [extracellular space] <=> Potassium [cytosol] | several | - | OHNHND_02813 | -
CH4St: Methanethiol diffusion | Methanethiol [extracellular space] <=> Methanethiol [cytosol] | several | - | - | -
CHOLSabc_1: Choline sulfate transport in via ABC system | ATP [cytosol] + Choline sulfate [extracellular space] + H2O [cytosol] => ADP [cytosol] + Choline sulfate [cytosol] + H+ [cytosol] + Phosphate [cytosol] | several | - | OHNHND_03226 | -
CRNabc: L-carnitine transport via ABC system | ATP [cytosol] + L-Carnitine [extracellular space] + H2O [cytosol] => ADP [cytosol] + L-Carnitine [cytosol] + H+ [cytosol] + Phosphate [cytosol] | several | - | OHNHND_03226 | -
CYSabc: L-cysteine transport via ABC system | ATP [cytosol] + L-Cysteine [extracellular space] + H2O [cytosol] => ADP [cytosol] + L-Cysteine [cytosol] + H+ [cytosol] + Phosphate [cytosol] | several | 3.6.3.21 | OHNHND_00442 or OHNHND_04151 | -
Clt: Major Facilitator(MFS) TCDB:2.A.1.14.6 | Chloride [extracellular space] <=> Chloride [cytosol] | several | - | OHNHND_04367 or OHNHND_04728 | -
DDCAt2pp: Dodecanoate transport via proton symport | Dodecanoate (n-C12:0) [periplasm] + H+ [periplasm] => Dodecanoate (n-C12:0) [cytosol] + H+ [cytosol] | several | - | - | -
DHAt: Dihydroxyacetone transport via facilitated diffusion | Dihydroxyacetone [extracellular space] <=> Dihydroxyacetone [cytosol] | several | - | - | -
DIPEPabc1: Dipeptide transport via ABC system  ala asp | Ala L asp L [extracellular space] + ATP [cytosol] + H2O [cytosol] => ADP [cytosol] + Ala L asp L [cytosol] + H+ [cytosol] + Phosphate [cytosol] | several | - | OHNHND_01470 | -
DIPEPabc10: Dipeptide transport via ABC system  gly glu | ATP [cytosol] + Gly glu L [extracellular space] + H2O [cytosol] => ADP [cytosol] + Gly glu L [cytosol] + H+ [cytosol] + Phosphate [cytosol] | several | - | OHNHND_01470 | -
DIPEPabc12: Dipeptide transport via ABC system  met ala | ATP [cytosol] + H2O [cytosol] + Met L ala L C8H16N2O3S [extracellular space] => ADP [cytosol] + H+ [cytosol] + Met L ala L C8H16N2O3S [cytosol] + Phosphate [cytosol] | several | - | OHNHND_01470 | -
DIPEPabc13: Dipeptide transport via ABC system  gly asp | ATP [cytosol] + Gly asp L [extracellular space] + H2O [cytosol] => ADP [cytosol] + Gly asp L [cytosol] + H+ [cytosol] + Phosphate [cytosol] | several | - | OHNHND_01470 | -
DIPEPabc14: Dipeptide transport via ABC system  gly pro L | ATP [cytosol] + Gly pro L C7H12N2O3 [extracellular space] + H2O [cytosol] => ADP [cytosol] + Gly pro L C7H12N2O3 [cytosol] + H+ [cytosol] + Phosphate [cytosol] | several | - | OHNHND_01470 | -
DIPEPabc15: Dipeptide transport via ABC system  cgly | ATP [cytosol] + Cys Gly [extracellular space] + H2O [cytosol] => ADP [cytosol] + Cys Gly [cytosol] + H+ [cytosol] + Phosphate [cytosol] | several | - | OHNHND_01470 | -
DIPEPabc3: Dipeptide transport via ABC system  ala glu | Ala L glu L [extracellular space] + ATP [cytosol] + H2O [cytosol] => ADP [cytosol] + Ala L glu L [cytosol] + H+ [cytosol] + Phosphate [cytosol] | several | - | OHNHND_01470 | -
DIPEPabc8: Dipeptide transport via ABC system  gly asn | ATP [cytosol] + Gly asn L [extracellular space] + H2O [cytosol] => ADP [cytosol] + Gly asn L [cytosol] + H+ [cytosol] + Phosphate [cytosol] | several | - | OHNHND_01470 | -
DRIBtex_1: 5-Deoxy-D-ribose transport by diffusion | 5'-deoxyribose [cytosol] => 5'-deoxyribose [extracellular space] | several | - | - | -
DRU1Ptex: S-methyl-5-thio-D-ribose 1-phosphate transport via diffusion | 5-Methylthio-5-deoxy-D-ribulose 1-phosphate [cytosol] => 5-Methylthio-5-deoxy-D-ribulose 1-phosphate [extracellular space] | several | - | - | -
FE2abc: Iron (II) transport via ABC system | ATP [cytosol] + Fe2+ [extracellular space] + H2O [cytosol] => ADP [cytosol] + Fe2+ [cytosol] + H+ [cytosol] + Phosphate [cytosol] | several | - | OHNHND_00084 or OHNHND_00986 or OHNHND_01958 or OHNHND_03576 | -
FE3abc: Iron (III) transport via ABC system | ATP [cytosol] + Iron (Fe3+) [extracellular space] + H2O [cytosol] => ADP [cytosol] + Iron (Fe3+) [cytosol] + H+ [cytosol] + Phosphate [cytosol] | several | 3.6.3.30 | OHNHND_00068 or OHNHND_00249 or OHNHND_01921 | -
FEDCabc: Iron  III  dicitrate transport via ABC system | ATP [cytosol] + 2 Citrate [extracellular space] + Iron (Fe3+) [extracellular space] + H2O [cytosol] => ADP [cytosol] + 2 Citrate [cytosol] + Iron (Fe3+) [cytosol] + H+ [cytosol] + Phosphate [cytosol] | several | - | OHNHND_00067 or OHNHND_00642 | -
FUC_L_Et: L-Fucose transport (transport mechanism unknown - evidence from biolog data) | L-Fucose [extracellular space] <=> L-Fucose [cytosol] | several | - | - | -
FUMt2r: Fumarate reversible transport via symport | Fumarate [extracellular space] + H+ [extracellular space] => Fumarate [cytosol] + H+ [cytosol] | several | - | OHNHND_04388 | -
GALCTNt2r: D-galactonate transport via proton symport, reversible | D-Galactonate [extracellular space] + H+ [extracellular space] => D-Galactonate [cytosol] + H+ [cytosol] | several | - | OHNHND_00491 | -
GALt2: D galactose transport in via proton symport | D-Galactose [extracellular space] + H+ [extracellular space] => D-Galactose [cytosol] + H+ [cytosol] | several | - | OHNHND_01436 or OHNHND_02232 or OHNHND_03283 or OHNHND_04046 | -
GLCNt2ir: D gluconate transport via proton symport | D Gluconate [extracellular space] + H+ [extracellular space] => D Gluconate [cytosol] + H+ [cytosol] | several | - | OHNHND_04027 | -
GLCNt2r: D-gluconate transport via proton symport, reversible | D-Gluconate [extracellular space] + H+ [extracellular space] => D-Gluconate [cytosol] + H+ [cytosol] | several | - | OHNHND_00708 or OHNHND_04027 | -
GLNabc: L-glutamine transport via ABC system | ATP [cytosol] + L-Glutamine [extracellular space] + H2O [cytosol] => ADP [cytosol] + L-Glutamine [cytosol] + H+ [cytosol] + Phosphate [cytosol] | several | 3.6.3.21 | OHNHND_03881 or OHNHND_04151 | -
GLUCAN2abc: Glucan transport via ATP transporter | ATP [cytosol] + Beta-1,3/1,4-glucan (Barley, n=6, Glc beta1->3,4 Glc) [extracellular space] + H2O [cytosol] => ADP [cytosol] + Beta-1,3/1,4-glucan (Barley, n=6, Glc beta1->3,4 Glc) [cytosol] + H+ [cytosol] + Phosphate [cytosol] | several | - | - | -
GLUCANabc: Glucan transport via ATP transporter | ATP [cytosol] + Beta-1,3/1,4-glucan (Barley, n=4, Glc beta1->3,4 Glc) [extracellular space] + H2O [cytosol] => ADP [cytosol] + Beta-1,3/1,4-glucan (Barley, n=4, Glc beta1->3,4 Glc) [cytosol] + H+ [cytosol] + Phosphate [cytosol] | several | - | - | -
GLUabc: L-glutamate transport via ABC system | ATP [cytosol] + L-Glutamate [extracellular space] + H2O [cytosol] => ADP [cytosol] + L-Glutamate [cytosol] + H+ [cytosol] + Phosphate [cytosol] | several | 3.6.3.21 | OHNHND_02293 or OHNHND_04151 | -
GLUt2r: L glutamate transport via proton symport  reversible | L-Glutamate [extracellular space] + H+ [extracellular space] => L-Glutamate [cytosol] + H+ [cytosol] | several | - | OHNHND_01557 | -
GLUt4: Na+/glutamate symport | L-Glutamate [extracellular space] + Sodium [extracellular space] => L-Glutamate [cytosol] + Sodium [cytosol] | several | - | OHNHND_01557 or OHNHND_04059 | -
GLYBabc: Glycine betaine transport via ABC system | ATP [cytosol] + Glycine betaine [extracellular space] + H2O [cytosol] => ADP [cytosol] + Glycine betaine [cytosol] + H+ [cytosol] + Phosphate [cytosol] | several | - | OHNHND_03226 or OHNHND_04151 or (OHNHND_03227 and OHNHND_03881) or (OHNHND_01077 and OHNHND_03227 and OHNHND_04151) | -
GLYCYSabc: Gly-Cys ABC transporters | ATP [cytosol] + Gly-Cys [extracellular space] + H2O [cytosol] => ADP [cytosol] + Gly-Cys [cytosol] + Phosphate [cytosol] + H+ [cytosol] | several | - | OHNHND_01470 | -
GLYGLNtr: Dipeptide transport via ABC system gly-gln | ATP [cytosol] + Gly-Gln [extracellular space] + H2O [cytosol] => ADP [cytosol] + Gly-Gln [cytosol] + H+ [cytosol] + Phosphate [cytosol] | several | - | OHNHND_01470 | -
GLYGLYGLNtr: Tripeptide transport | ATP [cytosol] + Glycine-glycine-glutamine tripeptide [extracellular space] + H2O [cytosol] => ADP [cytosol] + Glycine-glycine-glutamine tripeptide [cytosol] + H+ [cytosol] + Phosphate [cytosol] | several | - | OHNHND_01470 | -
GLYLEUtr: Gly-Leu ABC transporters | ATP [cytosol] + Gly-Leu [extracellular space] + H2O [cytosol] => ADP [cytosol] + Gly-Leu [cytosol] + Phosphate [cytosol] + H+ [cytosol] | several | - | OHNHND_01470 | -
GLYMETtr: Dipeptide transport via ABC system gly-met | ATP [cytosol] + Gly-Met [extracellular space] + H2O [cytosol] => ADP [cytosol] + Gly-Met [cytosol] + H+ [cytosol] + Phosphate [cytosol] | several | - | OHNHND_01470 | -
GLYPHEtr: Gly-Phe ABC transporters | ATP [cytosol] + Gly-Phe [extracellular space] + H2O [cytosol] => ADP [cytosol] + Gly-Phe [cytosol] + Phosphate [cytosol] + H+ [cytosol] | several | - | OHNHND_01470 | -
GLYTYRabc: Gly-Try ABC transporters | ATP [cytosol] + Gly-Tyr [extracellular space] + H2O [cytosol] => ADP [cytosol] + Gly-Tyr [cytosol] + Phosphate [cytosol] + H+ [cytosol] | several | - | OHNHND_01470 | -
GTHRDt2_1: Glutathione transport | ATP [cytosol] + Reduced glutathione [extracellular space] + H2O [cytosol] => ADP [cytosol] + Reduced glutathione [cytosol] + H+ [cytosol] + Phosphate [cytosol] | several | - | OHNHND_00084 or OHNHND_00442 or OHNHND_04151 | -
H2St1: H2s transport (diffusion) | Hydrogen sulfide [cytosol] <=> Hydrogen sulfide [extracellular space] | several | - | none (spontaneous) | -
HDCAt2pp: Hexadecanoate transport via proton symport | H+ [periplasm] + Hexadecanoate (n-C16:0) [periplasm] => H+ [cytosol] + Hexadecanoate (n-C16:0) [cytosol] | several | - | - | -
HISabc: L-histidine transport via ABC system | ATP [cytosol] + H2O [cytosol] + L-Histidine [extracellular space] => ADP [cytosol] + H+ [cytosol] + L-Histidine [cytosol] + Phosphate [cytosol] | several | 3.6.3.21 | OHNHND_00084 or OHNHND_04151 | -
HMPPtr: Hydroxymethl pyrimidine phosphate ABC transport | 4-Amino-5-hydroxymethyl-2-methylpyrimidine [extracellular space] + ATP [cytosol] + H2O [cytosol] => 4-Amino-5-hydroxymethyl-2-methylpyrimidine [cytosol] + ADP [cytosol] + H+ [cytosol] + Phosphate [cytosol] | several | - | OHNHND_02179 | -
HQNt6: Hydroquinone transport inout via proton symport | H+ [extracellular space] + Hydroquinone [extracellular space] <=> H+ [cytosol] + Hydroquinone [cytosol] | several | - | - | -
ILEabc: L-isoleucine transport via ABC system | ATP [cytosol] + H2O [cytosol] + L-Isoleucine [extracellular space] => ADP [cytosol] + H+ [cytosol] + L-Isoleucine [cytosol] + Phosphate [cytosol] | several | - | OHNHND_04151 | -
INSTabc: Inositol transport in via ABC transport | ATP [cytosol] + H2O [cytosol] + Myo-Inositol [extracellular space] => ADP [cytosol] + H+ [cytosol] + Myo-Inositol [cytosol] + Phosphate [cytosol] | several | - | OHNHND_04151 | -
Kabc: Potassium ABC transporter | ATP [cytosol] + H2O [cytosol] + Potassium [extracellular space] => ADP [cytosol] + H+ [cytosol] + Potassium [cytosol] + Phosphate [cytosol] | several | 3.6.3.10, 3.6.3.12 | (OHNHND_02059 and OHNHND_02060) or (OHNHND_02059 and OHNHND_02060 and OHNHND_02061) | -
LEUabc: L-leucine transport via ABC system | ATP [cytosol] + H2O [cytosol] + L-Leucine [extracellular space] => ADP [cytosol] + H+ [cytosol] + L-Leucine [cytosol] + Phosphate [cytosol] | several | - | OHNHND_04151 | -
LMN2abc: Laminoribiose transport via ABC-transporter | ATP [cytosol] + H2O [cytosol] + Laminaribiose [extracellular space] => ADP [cytosol] + H+ [cytosol] + Laminaribiose [cytosol] + Phosphate [cytosol] | several | - | - | -
LYSGLUGLYtr: Tripeptide transport | ATP [cytosol] + H2O [cytosol] + Lysine-glutamine-glycine tripeptide [extracellular space] => ADP [cytosol] + H+ [cytosol] + Lysine-glutamine-glycine tripeptide [cytosol] + Phosphate [cytosol] | several | - | OHNHND_01470 | -
MALTHPabc | ATP [cytosol] + H2O [cytosol] + Maltoheptaose [extracellular space] => ADP [cytosol] + H+ [cytosol] + Maltoheptaose [cytosol] + Phosphate [cytosol] | several | - | - | -
MAL_D_Et: D-Malate transport (transport mechanism unknown - evidence from biolog data) | D-Malate [extracellular space] <=> D-Malate [cytosol] | several | - | - | -
MALt2r: L malate reversible transport via proton symport | H+ [extracellular space] + L-Malate [extracellular space] => H+ [cytosol] + L-Malate [cytosol] | several | - | OHNHND_04388 | -
MANTTRabc: Mannotetraose transport via ABC transporter | ATP [cytosol] + H2O [cytosol] + Mannotetraose [extracellular space] => ADP [cytosol] + H+ [cytosol] + Mannotetraose [cytosol] + Phosphate [cytosol] | several | - | - | -
MELIB_Et: Melibiose transport (transport mechanism unknown - evidence from biolog data) | Melibiose [extracellular space] <=> Melibiose [cytosol] | several | - | - | -
METDabc: D-methionine transport via ABC system | ATP [cytosol] + H2O [cytosol] + D-Methionine [extracellular space] => ADP [cytosol] + H+ [cytosol] + D-Methionine [cytosol] + Phosphate [cytosol] | several | - | OHNHND_01720 or OHNHND_03881 or OHNHND_04151 | -
METSRabc: L methionine R oxide transport via ABC system | ATP [cytosol] + H2O [cytosol] + L methionine R oxide [extracellular space] => ADP [cytosol] + H+ [cytosol] + L methionine R oxide [cytosol] + Phosphate [cytosol] | several | - | OHNHND_03881 or OHNHND_04151 | -
METSabc: L methionine S oxide transport via ABC system | ATP [cytosol] + H2O [cytosol] + L Methionine S oxide [extracellular space] => ADP [cytosol] + H+ [cytosol] + L Methionine S oxide [cytosol] + Phosphate [cytosol] | several | - | OHNHND_03881 or OHNHND_04151 | -
METabc: L-methionine transport via ABC system | ATP [cytosol] + H2O [cytosol] + L-Methionine [extracellular space] => ADP [cytosol] + H+ [cytosol] + L-Methionine [cytosol] + Phosphate [cytosol] | several | - | OHNHND_03881 or OHNHND_04151 | -
MGt5: Magnesium transport in/out via permease (no H+) | Magnesium [cytosol] <=> Magnesium [extracellular space] | several | - | OHNHND_00108 or OHNHND_00229 or OHNHND_00889 or OHNHND_02731 | -
MNabc: Manganese transport via ABC system | ATP [cytosol] + H2O [cytosol] + Manganese [extracellular space] => ADP [cytosol] + H+ [cytosol] + Manganese [cytosol] + Phosphate [cytosol] | several | 3.6.3.35 | OHNHND_01921 or OHNHND_04369 | -
MNt2: Manganese transport in via proton symport | H+ [extracellular space] + Manganese [extracellular space] => H+ [cytosol] + Manganese [cytosol] | several | - | OHNHND_00960 | -
NIt5: Nickel transport in/out via permease(noH+) | Nickel [cytosol] <=> Nickel [extracellular space] | several | - | OHNHND_02731 | -
OCDCEAt2pp: Octadecenoate transport via proton symport | H+ [periplasm] + Octadecenoate (n-C18:1) [periplasm] => H+ [cytosol] + Octadecenoate (n-C18:1) [cytosol] | several | - | - | -
PIMEtr | Pimelate [extracellular space] => Pimelate [cytosol] | several | - | - | -
PIabc: Phosphate transport via ABC system | ATP [cytosol] + H2O [cytosol] + Phosphate [extracellular space] => ADP [cytosol] + H+ [cytosol] + 2 Phosphate [cytosol] | several | 3.6.3.27 | OHNHND_00559 | -
PPANA: Inorganic diphosphatase (sodium translocation) | H2O [cytosol] + Sodium [cytosol] + Diphosphate [cytosol] => H+ [cytosol] + Sodium [extracellular space] + 2 Phosphate [cytosol] | several | - | OHNHND_01525 | -
PPAP_Et: Propanoyl phosphate transport (transport mechanism unknown - evidence from biolog data) | Propanoyl phosphate [extracellular space] <=> Propanoyl phosphate [cytosol] | several | - | - | -
PROabc: L-proline transport via ABC system | ATP [cytosol] + H2O [cytosol] + L-Proline [extracellular space] => ADP [cytosol] + H+ [cytosol] + Phosphate [cytosol] + L-Proline [cytosol] | several | - | OHNHND_00084 or OHNHND_03227 or OHNHND_04151 | -
PTRCabc: Putrescine transport via ABC system | ATP [cytosol] + H2O [cytosol] + Putrescine [extracellular space] => ADP [cytosol] + H+ [cytosol] + Phosphate [cytosol] + Putrescine [cytosol] | several | 3.6.3.31 | OHNHND_00249 or OHNHND_03881 | -
AGMPTRCtpp: Agmatine/putrescine antiporter (periplasm) | Agmatine [periplasm] + Putrescine [cytosol] <=> Agmatine [cytosol] + Putrescine [periplasm] | several | - | - | -
RMNabc: L-rhamnose transport (ATP-dependent) | ATP [cytosol] + H2O [cytosol] + L-Rhamnose [extracellular space] => ADP [cytosol] + H+ [cytosol] + Phosphate [cytosol] + L-Rhamnose [cytosol] | several | - | OHNHND_00084 | -
SALCt | Salicylate [extracellular space] <=> Salicylate [cytosol] | several | - | - | -
SERGLUGLNtr: Tripeptide transport | ATP [cytosol] + H2O [cytosol] + Serine-glutamine-glycine tripeptide [extracellular space] => ADP [cytosol] + H+ [cytosol] + Phosphate [cytosol] + Serine-glutamine-glycine tripeptide [cytosol] | several | - | OHNHND_01470 | -
SKMt2 | H+ [extracellular space] + Shikimate [extracellular space] => H+ [cytosol] + Shikimate [cytosol] | several | - | OHNHND_04783 | -
SMIA1abc: Siderophore Mediated Iron Acquisition: Staphyloferrin A transport via ABC | ATP [cytosol] + H2O [cytosol] + Iron bound extracellular staphyloferrin B [extracellular space] => ADP [cytosol] + Iron (Fe3+) [cytosol] + H+ [cytosol] + Phosphate [cytosol] + Staphyloferrin B [cytosol] | several | - | - | -
STFRNBt | Staphyloferrin B [cytosol] => Staphyloferrin B [extracellular space] | several | - | OHNHND_02232 | -
SMIA2abc: Siderophore Mediated Iron Acquisition: Staphyloferrin B transport via ABC | ATP [cytosol] + H2O [cytosol] + Iron bound extracellular staphyloferrin A [extracellular space] => ADP [cytosol] + Iron (Fe3+) [cytosol] + H+ [cytosol] + Phosphate [cytosol] + Staphyloferrin A [cytosol] | several | - | - | -
STFRNAt | Staphyloferrin A [cytosol] => Staphyloferrin A [extracellular space] | several | - | OHNHND_01327 | -
SO4t2: Sulfate transport in via proton symport | H+ [extracellular space] + Sulfate [extracellular space] => H+ [cytosol] + Sulfate [cytosol] | several | - | OHNHND_01900 | -
SPMDabc: Spermidine transport via ABC system | ATP [cytosol] + H2O [cytosol] + Spermidine [extracellular space] => ADP [cytosol] + H+ [cytosol] + Phosphate [cytosol] + Spermidine [cytosol] | several | 3.6.3.31 | OHNHND_00249 | -
St: Sulfur diffusion | Sulfur [extracellular space] <=> Sulfur [cytosol] | several | - | none (spontaneous) | -
THMabc: Thiamine transport via ABC system | ATP [cytosol] + H2O [cytosol] + Thiamin [extracellular space] => ADP [cytosol] + H+ [cytosol] + Phosphate [cytosol] + Thiamin [cytosol] | several | - | OHNHND_02179 | -
TSULP: Thiosulfate permease | H+ [extracellular space] + Thiosulfate [extracellular space] => H+ [cytosol] + Thiosulfate [cytosol] | several | - | OHNHND_04684 | -
VALabc: L-valine transport via ABC system | ATP [cytosol] + H2O [cytosol] + L-Valine [extracellular space] => ADP [cytosol] + H+ [cytosol] + Phosphate [cytosol] + L-Valine [cytosol] | several | - | OHNHND_04151 | -
XYL3abc: Xylotriose ABC transport | ATP [cytosol] + H2O [cytosol] + Xylotriose [extracellular space] => ADP [cytosol] + H+ [cytosol] + Phosphate [cytosol] + Xylotriose [cytosol] | several | - | - | -
XYLANabc: Oligo-xylan ABC transport | ATP [cytosol] + H2O [cytosol] + Xylan (4 backbone units, 1 glcur side chain) [extracellular space] => ADP [cytosol] + H+ [cytosol] + Phosphate [cytosol] + Xylan (4 backbone units, 1 glcur side chain) [cytosol] | several | - | - | -
XYLBabc: Xylobiose ABC transport | ATP [cytosol] + H2O [cytosol] + Xylobiose [extracellular space] => ADP [cytosol] + H+ [cytosol] + Phosphate [cytosol] + Xylobiose [cytosol] | several | - | - | -
XYLabc: D-xylose transport via ABC system | ATP [cytosol] + H2O [cytosol] + D-Xylose [extracellular space] => ADP [cytosol] + H+ [cytosol] + Phosphate [cytosol] + D-Xylose [cytosol] | several | - | OHNHND_03902 | -
XYLt2: D-xylose transport in via proton symport | H+ [extracellular space] + D-Xylose [extracellular space] => H+ [cytosol] + D-Xylose [cytosol] | several | - | OHNHND_03283 | -
r0963: Facilitated diffusion | Folate [extracellular space] => Folate [cytosol] | several | - | - | -
ACTNabc: Acetoin transport via ABC system | R Acetoin [extracellular space] + ATP [cytosol] + H2O [cytosol] => R Acetoin [cytosol] + ADP [cytosol] + H+ [cytosol] + Phosphate [cytosol] | several | - | OHNHND_01720 or (OHNHND_01720 and OHNHND_03612) | -
ACTNabc1: Acetoin efflux  via ABC system | R Acetoin [cytosol] + ATP [cytosol] + H2O [cytosol] => R Acetoin [extracellular space] + ADP [cytosol] + H+ [cytosol] + Phosphate [cytosol] | several | - | OHNHND_01720 and OHNHND_03612 | -
CHLabc: Choline transport via ABC system | ATP [cytosol] + Choline [extracellular space] + H2O [cytosol] => ADP [cytosol] + Choline [cytosol] + H+ [cytosol] + Phosphate [cytosol] | several | - | OHNHND_03226 or (OHNHND_03227 and OHNHND_03881) or (OHNHND_01077 and OHNHND_03227 and OHNHND_04151) | -
CHLabc_rev: T00114b | ATP [cytosol] + Choline [cytosol] + H2O [cytosol] => ADP [cytosol] + Choline [extracellular space] + H+ [cytosol] + Phosphate [cytosol] | several | - | - | -
COBALTt5: Cobalt (Co+2) transport via diffusion (extracellular to cytoplasm) | Co2+ [cytosol] <=> Co2+ [extracellular space] | several | - | OHNHND_00108 or OHNHND_00229 or OHNHND_02731 | -
COabc: Cobalt transport via ABC system | ATP [cytosol] + Co2+ [extracellular space] + H2O [cytosol] => ADP [cytosol] + Co2+ [cytosol] + H+ [cytosol] + Phosphate [cytosol] | several | - | OHNHND_03325 | -
Cuabc: Copper transport via ABC system | ATP [cytosol] + Copper [extracellular space] + H2O [cytosol] => ADP [cytosol] + Copper [cytosol] + H+ [cytosol] + Phosphate [cytosol] | several | 3.6.3.4 | OHNHND_02601 | -
Cut1: Copper export via ATPase | ATP [cytosol] + Copper [cytosol] + H2O [cytosol] => ADP [cytosol] + Copper [extracellular space] + H+ [cytosol] + Phosphate [cytosol] | several | 3.6.3.4 | OHNHND_02601 | -
RIBabc: D-ribose transport via ABC system | ATP [cytosol] + H2O [cytosol] + D-Ribose [extracellular space] => ADP [cytosol] + H+ [cytosol] + Phosphate [cytosol] + D-Ribose [cytosol] | several | 3.6.3.17 | OHNHND_01273 or (OHNHND_04311 and OHNHND_04423) | -
RIBabc1: D ribose transport out via ABC system | ATP [cytosol] + H2O [cytosol] + D-Ribose [cytosol] => ADP [cytosol] + H+ [cytosol] + Phosphate [cytosol] + D-Ribose [extracellular space] | several | - | OHNHND_01273 | -
ZN2t4: Zinc transport out via antiport | H+ [extracellular space] + Potassium [extracellular space] + Zinc [cytosol] => H+ [cytosol] + Potassium [cytosol] + Zinc [extracellular space] | several | - | OHNHND_01046 | -
ZNabc: Zinc transport via ABC system | ATP [cytosol] + H2O [cytosol] + Zinc [extracellular space] => ADP [cytosol] + H+ [cytosol] + Phosphate [cytosol] + Zinc [cytosol] | several | 3.6.3.5 | OHNHND_00084 or OHNHND_01921 or OHNHND_02712 or OHNHND_03736 | -

Genes: OHNHND_01720, OHNHND_03612, OHNHND_01470, OHNHND_04151, OHNHND_00559, OHNHND_03283, OHNHND_04765, OHNHND_01557, OHNHND_04858, OHNHND_03736, OHNHND_01046, OHNHND_03226, OHNHND_03227, OHNHND_03881, OHNHND_01077, OHNHND_00108, OHNHND_00229, OHNHND_02731, OHNHND_03325, OHNHND_00442, OHNHND_04367, OHNHND_04728, OHNHND_02601, OHNHND_00084, OHNHND_00986, OHNHND_01958, OHNHND_03576, OHNHND_00068, OHNHND_00249, OHNHND_01921, OHNHND_00067, OHNHND_00642, OHNHND_04388, OHNHND_00491, OHNHND_01436, OHNHND_02232, OHNHND_04046, OHNHND_04027, OHNHND_00708, OHNHND_02293, OHNHND_04059, OHNHND_02179, OHNHND_02059, OHNHND_02060, OHNHND_02061, OHNHND_02813, OHNHND_00889, OHNHND_04369, OHNHND_00960, OHNHND_01525, OHNHND_01273, OHNHND_04311, OHNHND_04423, OHNHND_04783, OHNHND_01900, OHNHND_01327, OHNHND_04684, OHNHND_03902, OHNHND_02712